Fatty acid biosynthesis in Haloferax mediterranei (strain ATCC 33500 / DSM 1411 / JCM 8866 / NBRC 14739 / NCIMB 2177 / R-4)
Subsystem of Path2Models BMID000000142725, a genome-scale metabolic model of Haloferax mediterranei (strain ATCC 33500 / DSM 1411 / JCM 8866 / NBRC 14739 / NCIMB 2177 / R-4). It holds 19 reactions and 9 genes.
The model assigns no subsystems; reactions are grouped by the KEGG pathway of their KEGG reaction, so a group may be only a fragment of its pathway. Arrows are two-way because the pipeline did not curate directions.

1. R07763 (MNXR192_i), EC 1.1.1.100
   H(+) + 3-Oxostearoyl-[acp] + NADPH <-> 3-Hydroxyoctadecanoyl-[acp] + NADP(+)  (intracellular)
   Genes: HFX_RS01375 [HFX_0282] or HFX_RS06240 [HFX_1281] or HFX_RS16450 [HFX_5215] or HFX_RS18670 [HFX_6420]
   KEGG R07763

2. (3R)-3-Hydroxypalmitoyl-[acyl-carrier-protein]:NADP+ oxidoreductase (MNXR190_i), EC 1.1.1.100, 2.3.1.85, 2.3.1.86
   H(+) + 3-oxopalmitoyl-[acyl-carrier protein] + NADPH <-> (3R)-3-Hydroxypalmitoyl-[acyl-carrier protein] + NADP(+)  (intracellular)
   Genes: HFX_RS01375 [HFX_0282] or HFX_RS06240 [HFX_1281] or HFX_RS16450 [HFX_5215] or HFX_RS18670 [HFX_6420]
   KEGG R04543

3. (3R)-3-Hydroxytetradecanoyl-[acyl-carrier-protein]:NADP+ oxidoreductase (MNXR188_i), EC 1.1.1.100, 2.3.1.85, 2.3.1.86
   H(+) + 3-Oxotetradecanoyl-[acp] + NADPH <-> (3R)-3-Hydroxytetradecanoyl-[acyl-carrier protein] + NADP(+)  (intracellular)
   Genes: HFX_RS01375 [HFX_0282] or HFX_RS06240 [HFX_1281] or HFX_RS16450 [HFX_5215] or HFX_RS18670 [HFX_6420]
   KEGG R04566

4. (3R)-3-Hydroxydodecanoyl-[acyl-carrier-protein]:NADP+ oxidoreductase (MNXR186_i), EC 1.1.1.100, 2.3.1.85, 2.3.1.86
   H(+) + 3-Oxododecanoyl-[acp] + NADPH <-> (R)-3-Hydroxydodecanoyl-[acp] + NADP(+)  (intracellular)
   Genes: HFX_RS01375 [HFX_0282] or HFX_RS06240 [HFX_1281] or HFX_RS16450 [HFX_5215] or HFX_RS18670 [HFX_6420]
   KEGG R04964

5. (3R)-3-Hydroxydecanoyl-[acyl-carrier-protein]:NADP+ oxidoreductase (MNXR185_i), EC 1.1.1.100, 2.3.1.85, 2.3.1.86
   H(+) + 3-Oxodecanoyl-[acp] + NADPH <-> (3R)-3-Hydroxydecanoyl-[acyl-carrier protein] + NADP(+)  (intracellular)
   Genes: HFX_RS01375 [HFX_0282] or HFX_RS06240 [HFX_1281] or HFX_RS16450 [HFX_5215] or HFX_RS18670 [HFX_6420]
   KEGG R04534

6. (3R)-3-Hydroxyoctanoyl-[acyl-carrier-protein]:NADP+ oxidoreductase (MNXR196_i), EC 1.1.1.100, 2.3.1.85, 2.3.1.86
   H(+) + 3-Oxooctanoyl-[acp] + NADPH <-> (3R)-3-Hydroxyoctanoyl-[acyl-carrier protein] + NADP(+)  (intracellular)
   Genes: HFX_RS01375 [HFX_0282] or HFX_RS06240 [HFX_1281] or HFX_RS16450 [HFX_5215] or HFX_RS18670 [HFX_6420]
   KEGG R04536

7. (3R)-3-Hydroxyhexanoyl-[acyl-carrier-protein]:NADP+ oxidoreductase (MNXR195_i), EC 1.1.1.100, 2.3.1.85, 2.3.1.86
   H(+) + 3-Oxohexanoyl-[acp] + NADPH <-> (R)-3-Hydroxyhexanoyl-[acp] + NADP(+)  (intracellular)
   Genes: HFX_RS01375 [HFX_0282] or HFX_RS06240 [HFX_1281] or HFX_RS16450 [HFX_5215] or HFX_RS18670 [HFX_6420]
   KEGG R04953

8. (3R)-3-Hydroxybutanoyl-[acyl-carrier protein]:NADP+ oxidoreductase (MNXR15709_i), EC 1.1.1.100, 2.3.1.85, 2.3.1.86
   H(+) + acetoacetyl-[acyl-carrier protein] + NADPH <-> NADP(+) + (3R)-3-Hydroxybutanoyl-[acyl-carrier protein]  (intracellular)
   Genes: HFX_RS01375 [HFX_0282] or HFX_RS06240 [HFX_1281] or HFX_RS16450 [HFX_5215] or HFX_RS18670 [HFX_6420]
   KEGG R04533

9. Palmitate:CoA ligase (AMP-forming) (MNXR2003_i), EC 6.2.1.12, 6.2.1.3
   diphosphate(3-) + AMP + palmitoyl-CoA <-> palmitate + CoA + ATP  (intracellular)
   Genes: HFX_RS13445 [HFX_2010] or HFX_RS14970 [HFX_4020]
   KEGG R01280

10. R07762 (MNXR36453_i), EC 2.3.1.179, 2.3.1.199, 2.3.1.41
   CO(2) + 3-Oxostearoyl-[acp] + holo-[acyl-carrier protein] <-> carboxyacetyl-[acyl-carrier protein] + palmitoyl-[acyl-carrier protein]  (intracellular)
   Genes: HFX_RS18685 [HFX_6423]
   KEGG R07762

11. Tetradecanoyl-[acyl-carrier protein]:malonyl-[acyl-carrier-protein] C-acyltransferase (decarboxylating) (MNXR36129_i), EC 2.3.1.179, 2.3.1.180, 2.3.1.41, 2.3.1.85, 2.3.1.86
   CO(2) + 3-oxopalmitoyl-[acyl-carrier protein] + holo-[acyl-carrier protein] <-> carboxyacetyl-[acyl-carrier protein] + myristoyl-[acyl-carrier protein]  (intracellular)
   Genes: HFX_RS18685 [HFX_6423]
   KEGG R04968

12. dodecanoyl-[acyl-carrier-protein]:malonyl-[acyl-carrier-protein] C-acyltransferase (decarboxylating) (MNXR54913_i), EC 2.3.1.179, 2.3.1.180, 2.3.1.41, 2.3.1.85, 2.3.1.86
   CO(2) + 3-Oxotetradecanoyl-[acp] + holo-[acyl-carrier protein] <-> carboxyacetyl-[acyl-carrier protein] + a dodecanoyl-[acp]  (intracellular)
   Genes: HFX_RS18685 [HFX_6423]
   KEGG R04726

13. Decanoyl-[acyl-carrier protein]:malonyl-[acyl-carrier-protein] C-acyltransferase (decarboxylating) (MNXR36128_i), EC 2.3.1.179, 2.3.1.180, 2.3.1.41, 2.3.1.85, 2.3.1.86
   CO(2) + 3-Oxododecanoyl-[acp] + holo-[acyl-carrier protein] <-> decanoyl-[acyl-carrier protein] + carboxyacetyl-[acyl-carrier protein]  (intracellular)
   Genes: HFX_RS18685 [HFX_6423]
   KEGG R04963

14. Octanoyl-[acyl-carrier protein]:malonyl-[acyl-carrier-protein] C-acyltransferase (decarboxylating) (MNXR36127_i), EC 2.3.1.179, 2.3.1.180, 2.3.1.41, 2.3.1.85, 2.3.1.86
   CO(2) + 3-Oxodecanoyl-[acp] + holo-[acyl-carrier protein] <-> carboxyacetyl-[acyl-carrier protein] + octanoyl-[acyl-carrier protein]  (intracellular)
   Genes: HFX_RS18685 [HFX_6423]
   KEGG R04960

15. hexanoyl-[acyl-carrier protein]:malonyl-[acyl-carrier-protein] C-acyltransferase (decarboxylating) (MNXR36126_i), EC 2.3.1.179, 2.3.1.180, 2.3.1.41, 2.3.1.85, 2.3.1.86
   CO(2) + 3-Oxooctanoyl-[acp] + holo-[acyl-carrier protein] <-> carboxyacetyl-[acyl-carrier protein] + Hexanoyl-[acp]  (intracellular)
   Genes: HFX_RS18685 [HFX_6423]
   KEGG R04957

16. butyryl-[acyl-carrier protein]:malonyl-[acyl-carrier-protein] C-acyltransferase (decarboxylating) (MNXR36125_i), EC 2.3.1.179, 2.3.1.180, 2.3.1.41, 2.3.1.85, 2.3.1.86
   CO(2) + 3-Oxohexanoyl-[acp] + holo-[acyl-carrier protein] <-> carboxyacetyl-[acyl-carrier protein] + Butyryl-[acp]  (intracellular)
   Genes: HFX_RS18685 [HFX_6423]
   KEGG R04952

17. Malonyl-CoA:[acyl-carrier-protein] S-malonyltransferase (MNXR35619_i), EC 2.3.1.0, 2.3.1.39, 2.3.1.85, 2.3.1.86
   CoA + carboxyacetyl-[acyl-carrier protein] <-> malonyl-CoA(5-) + holo-[acyl-carrier protein]  (intracellular)
   Genes: HFX_RS18675 [HFX_6421]
   KEGG R01626

18. Acyl-[acyl-carrier-protein]:malonyl-[acyl-carrier-protein] C-acyltransferase (decarboxylating) (MNXR36022_i), EC 2.3.1.179, 2.3.1.180, 2.3.1.41, 2.3.1.85, 2.3.1.86
   acetyl-[acyl-carrier protein] + carboxyacetyl-[acyl-carrier protein] <-> acetoacetyl-[acyl-carrier protein] + CO(2) + holo-[acyl-carrier protein]  (intracellular)
   Genes: HFX_RS18685 [HFX_6423]
   KEGG R04355

19. Acetyl-CoA:carbon-dioxide ligase (ADP-forming) (MNXR358_i), EC 6.4.1.2
   H(+) + malonyl-CoA(5-) + ADP + phosphate <-> acetyl-CoA(4-) + ATP + bicarbonate  (intracellular)
   Genes: pccA [HFX_2490]
   KEGG R00742

Genes: HFX_RS18685, HFX_RS01375, HFX_RS06240, HFX_RS16450, HFX_RS18670, HFX_RS18675, HFX_RS13445, HFX_RS14970, pccA